AGORA2 Veillonella atypica ACS 049 V Sch6: Purine catabolism
Organism: Veillonella atypica ACS 049 V Sch6
4 reactions and 5 genes.

1. 5aizc decarboxylase, EC 4.1.1.21
   5-amino-1-(5-phospho-D-ribosyl)imidazole-4-carboxylate + H+ => 5-amino-1-(5-phospho-D-ribosyl)imidazole + CO2  (cytosol)
   Genes: (unknown gene and g.3463.peg.801) or g.3463.peg.801

2. adenosine hydrolase, EC 3.2.2.8
   Adenosine + H2O => Adenine + D-ribose  (cytosol)
   Genes: g.3463.peg.574

3. xanthine phosphoribosyltransferase, EC 2.4.2.22, 2.4.2.8
   5-Phospho-alpha-D-ribose 1-diphosphate + Xanthine => Diphosphate + Xanthosine 5-phosphate  (cytosol)
   Genes: 866776.4.1185.peg

4. Xanthine phosphoribosyltransferase, reversible, EC 2.4.2.22, 2.4.2.8
   Diphosphate + Xanthosine 5-phosphate <=> 5-Phospho-alpha-D-ribose 1-diphosphate + Xanthine  (cytosol)
   Genes: g.3463.peg.1166 or g.3463.peg.69

Genes: g.3463.peg.801, g.3463.peg.574, 866776.4.1185.peg, g.3463.peg.1166, g.3463.peg.69